A KEGG organism pathway
Organism: Candidatus Karelsulcia muelleri SMDSEM (Prokaryotes > Bacteria > Bacteroidota > Karelsulcia)
Derived from the reference map by orthology, which does not show that the pathway is active here.

## Reactions
  L-Selenocysteine => L-Alanine + Hydrogen selenide. L-Selenocysteine + Reduced acceptor <=> Hydrogen selenide + L-Alanine + Acceptor (R03599, EC 4.4.1.16). Catalysed by cysteine desulfurase / selenocysteine lyase: sufS (SMDSEM_204).
  L-Selenomethionine => Selenomethionyl-tRNA(Met). ATP + L-Selenomethionine + tRNA(Met) <=> AMP + Diphosphate + Selenomethionyl-tRNA(Met) (R04773, EC 6.1.1.10). Catalysed by methionyl-tRNA synthetase: metG (SMDSEM_033).
  Selenite => Hydrogen selenide. Hydrogen selenide + 3 NADP+ + 3 H2O <=> Selenite + 3 NADPH + 5 H+ (R03596, EC 1.8.1.9). Catalysed by thioredoxin reductase (NADPH): SMDSEM_271.
  Methylselenic acid => Methaneselenol. 2 NADPH + 2 H+ + Methylselenic acid <=> 2 NADP+ + 2 H2O + Methaneselenol (R09372, EC 1.8.1.9). Catalysed by thioredoxin reductase (NADPH): SMDSEM_271.

Name of this pathway: Selenocompound metabolism - Candidatus Karelsulcia muelleri SMDSEM
KEGG pathway sms00450
Class: Metabolism > Metabolism of other amino acids
